# Nucleotide excision repair - Escherichia coli O145:H28 RM13516 (EHEC)
KEGG pathway ecoh03420
Organism: Escherichia coli O145:H28 RM13516 (EHEC) (Prokaryotes > Bacteria > Enterobacteria > Escherichia)
Derived from the reference map by orthology, which does not show that the pathway is active here.
Class: Genetic Information Processing > Replication and repair

Nucleotide excision repair (NER) is a mechanism to recognize and repair bulky DNA damage caused by compounds, environmental carcinogens, and exposure to UV-light. In humans hereditary defects in the NER pathway are linked to at least three diseases: xeroderma pigmentosum (XP), Cockayne syndrome (CS), and trichothiodystrophy (TTD). The repair of damaged DNA involves at least 30 polypeptides within two different sub-pathways of NER known as transcription-coupled repair (TCR-NER) and global genome repair (GGR-NER). TCR refers to the expedited repair of lesions located in the actively transcribed strand of genes by RNA polymerase II (RNAP II). In GGR-NER the first step of damage recognition involves XPC-hHR23B complex together with XPE complex (in prokaryotes, uvrAB complex). The following steps of GGR-NER and TCR-NER are similar.

Genes:
- mfd (ECRM13516_1364): Transcription-repair coupling factor [K03723; EC 5.6.2.4]
- uvrA (ECRM13516_4932): Excinuclease ABC subunit A [K03701]
- uvrB (ECRM13516_0809): Excinuclease ABC subunit B [K03702]
- uvrC (ECRM13516_2398): Excinuclease ABC subunit C [K03703]
- uvrD (ECRM13516_4662): ATP-dependent DNA helicase UvrD/PcrA [K03657; EC 5.6.2.4]
- polA (ECRM13516_4715): DNA polymerase I [K02335; EC 2.7.7.7]
- ligA (ECRM13516_3097): DNA ligase [K01972; EC 6.5.1.2]
- ligB (ECRM13516_4436): DNA ligase, LigB [K01972; EC 6.5.1.2]
